Transport, Outer Membrane Porin in an organism or community that the file does not name
Subsystem of SRR9205690.asm1 (Gibbons-Lab/2021_microbiome_course_data), a genome-scale metabolic model of an organism or community that the file does not name. It holds 66 reactions and 2 genes.
The model file names no subsystems; reactions are grouped by the subsystem or pathway that their identifiers have in BiGG, VMH, KEGG or MetaCyc, so a group may be only a fragment of its pathway.

- D-Glycerate 2-phosphate [extracellular space] ⇌ D-Glycerate 2-phosphate [periplasm]. D Glycerate 2 phosphate transport via diffusion extracellular to periplasm, no gene assigned.
- 3 AMP [extracellular space] ⇌ 3 AMP [periplasm]. 3AMP transport via diffusion (extracellular to periplasm), no gene assigned.
- 3 CMP [extracellular space] ⇌ 3 CMP [periplasm]. 3CMP transport via diffusion (extracellular to periplasm), no gene assigned.
- Guanosine 3 phosphate [extracellular space] ⇌ Guanosine 3 phosphate [periplasm]. 3GMP transport via diffusion (extracellular to periplasm), no gene assigned.
- 3-Phospho-D-glycerate [extracellular space] ⇌ 3-Phospho-D-glycerate [periplasm]. 3 Phospho D glycerate transport via diffusion extracellular to periplasm, no gene assigned.
- 3 UMP [extracellular space] ⇌ 3 UMP [periplasm]. 3UMP transport via diffusion (extracellular to periplasm), no gene assigned.
- N-Acetyl-D-glucosamine [extracellular space] ⇌ N-Acetyl-D-glucosamine [periplasm]. N-Acetyl-D-glucosamine transport via diffusion (extracellular to periplasm), no gene assigned.
- L-Alanine [extracellular space] ⇌ L-Alanine [periplasm]. L-alanine transport via diffusion (extracellular to periplasm), no gene assigned.
- N-Acetyl-D-glucosamine(anhydrous)N-Acetylmuramic acid [extracellular space] ⇌ N-Acetyl-D-glucosamine(anhydrous)N-Acetylmuramic acid [periplasm]. GlcNAc-anhMurNAc transport via diffusion (extracellular to periplasm), no gene assigned.
- L-Asparagine [extracellular space] ⇌ L-Asparagine [periplasm]. L-asparagine transport via diffusion (extracellular to periplasm), no gene assigned.
- Cadmium [extracellular space] ⇌ Cadmium [periplasm]. Cadmium (Cd+2) transport via diffusion (extracellular to periplasm), no gene assigned.
- Choline [extracellular space] ⇌ Choline [periplasm]. Choline transport via diffusion (extracellular to periplasm), no gene assigned.
- Cellobiose [extracellular space] ⇌ Cellobiose [periplasm]. Cellobiose transport transport via diffusion extracellular to periplasm, no gene assigned.
- Chloramphenicol [extracellular space] ⇌ Chloramphenicol [periplasm]. Chloramphenicol transport via diffusion (extracellular to periplasm), no gene assigned.
- CO2 [extracellular space] ⇌ CO2 [periplasm]. CO2 transport via diffusion (extracellular to periplasm), spontaneous (no gene).
- Decanoate (n-C10:0) [extracellular space] ⇌ Decanoate (n-C10:0) [periplasm]. Decanoate transport via diffusion (extracellular to periplasm), no gene assigned.
- Deoxyguanosine [extracellular space] ⇌ Deoxyguanosine [periplasm]. Deoxyguanosine transport via diffusion (extracellular to periplasm), no gene assigned.
- Deoxyinosine [extracellular space] ⇌ Deoxyinosine [periplasm]. Deoxyinosine transport via diffusion (extracellular to periplasm), no gene assigned.
- Doxorubicin [extracellular space] ⇌ Doxorubicin [periplasm]. Doxorubicin transport via diffusion (extracellular to periplasm), no gene assigned.
- D-Fructose 6-phosphate [extracellular space] ⇌ D-Fructose 6-phosphate [periplasm]. Fructose 6-phosphate transport via diffusion (extracellular to periplasm), no gene assigned.
- Fe2+ [extracellular space] ⇌ Fe2+ [periplasm]. Iron (II) transport via diffusion (extracellular to periplasm), encoded by k141_48_44.
- D-Fructose [extracellular space] ⇌ D-Fructose [periplasm]. D-fructose transport via diffusion (extracellular to periplasm), no gene assigned.
- Fusidic acid [extracellular space] ⇌ Fusidic acid [periplasm]. Fusidic acid transport via diffusion (extracellular to periplasm), no gene assigned.
- D-Glucose 6-phosphate [extracellular space] ⇌ D-Glucose 6-phosphate [periplasm]. Glucose 6-phosphate transport via diffusion (extracellular to periplasm), no gene assigned.
- Beta D-Galactose [extracellular space] ⇌ Beta D-Galactose [periplasm]. Beta D-galactose transport via diffusion (extracellular to periplasm), no gene assigned.
- D-Galactose [extracellular space] ⇌ D-Galactose [periplasm]. D-galactose transport via diffusion (extracellular to periplasm), no gene assigned.
- D-Glucosamine 6-phosphate [extracellular space] ⇌ D-Glucosamine 6-phosphate [periplasm]. D-glucosamine 6-phosphate transport via diffusion (extracellular to periplasm), no gene assigned.
- D-Glucuronate [extracellular space] ⇌ D-Glucuronate [periplasm]. D-glucuronat transport via diffusion (extracellular to periplasm), no gene assigned.
- L-Glutamine [extracellular space] ⇌ L-Glutamine [periplasm]. L-glutamine transport via diffusion (extracellular to periplasm), no gene assigned.
- Glycine betaine [extracellular space] ⇌ Glycine betaine [periplasm]. Glycine betaine transport via diffusion (extracellular to periplasm), no gene assigned.
- Glycine [extracellular space] ⇌ Glycine [periplasm]. Glycine transport via diffusion (extracellular to periplasm), no gene assigned.
- Hydrogen peroxide [extracellular space] ⇌ Hydrogen peroxide [periplasm]. Hydrogen peroxide transport via diffusion (external), spontaneous (no gene).
- H2O [extracellular space] ⇌ H2O [periplasm]. H2O transport via diffusion (extracellular to periplasm), spontaneous (no gene).
- Hexanoate (n-C6:0) [extracellular space] ⇌ Hexanoate (n-C6:0) [periplasm]. Hexanoate transport via diffusion (extracellular to periplasm), no gene assigned.
- L-Isoleucine [extracellular space] ⇌ L-Isoleucine [periplasm]. L-isoleucine transport via diffusion (extracellular to periplasm), no gene assigned.
- Indole [extracellular space] ⇌ Indole [periplasm]. Indole transport via diffusion (extracellular to periplasm), no gene assigned.
- L-alanine-L-glutamate [extracellular space] ⇌ L-alanine-L-glutamate [periplasm]. L-alanyl-L-glutamate transport via diffusion (extracellular to periplasm), no gene assigned.
- L-Leucine [extracellular space] ⇌ L-Leucine [periplasm]. L-leucine transport via diffusion (extracellular to periplasm), no gene assigned.
- L-Lysine [extracellular space] ⇌ L-Lysine [periplasm]. L-lysine transport via diffusion (extracellular to periplasm), no gene assigned.
- L-Lyxose [extracellular space] ⇌ L-Lyxose [periplasm]. L-Lyxose transport via diffusion (extracellular to periplasm), no gene assigned.
- D-Mannose 6-phosphate [extracellular space] ⇌ D-Mannose 6-phosphate [periplasm]. Mannose 6-phosphate transport via diffusion (extracellular to periplasm), no gene assigned.
- Methanol [extracellular space] ⇌ Methanol [periplasm]. Methanol transport via diffusion (extracellular to periplasm), spontaneous (no gene).
- L-Methionine [extracellular space] ⇌ L-Methionine [periplasm]. L-methionine transport via diffusion (extracellular to periplasm), no gene assigned.
- Magnesium [extracellular space] ⇌ Magnesium [periplasm]. Magnesium (Mg+2) transport via diffusion (extracellular to periplasm), no gene assigned.
- D-Mannitol [extracellular space] ⇌ D-Mannitol [periplasm]. Mannitol transport via diffusion (extracellular to periplasm), no gene assigned.
- Nitrous oxide [extracellular space] ⇌ Nitrous oxide [periplasm]. Nitrious oxide transport via diffusion (extracellular to periplasm), no gene assigned.
- Ammonium [extracellular space] ⇌ Ammonium [periplasm]. Ammonia transport via diffusion (extracellular to periplasm), spontaneous (no gene).
- O2 [extracellular space] ⇌ O2 [periplasm]. Oxygen transport via diffusion (extracellular to periplasm), spontaneous (no gene).
- Octanoate (n-C8:0) [extracellular space] ⇌ Octanoate (n-C8:0) [periplasm]. Octanoate transport via diffusion (extracellular to periplasm), no gene assigned.
- Phenylacetaldehyde [extracellular space] ⇌ Phenylacetaldehyde [periplasm]. Phenethylacetaldehyde transport via diffusion (extracellular to periplasm), no gene assigned.
- Phenethylamine [extracellular space] ⇌ Phenethylamine [periplasm]. Phenethylamine transport via diffusion (extracellular to periplasm), no gene assigned.
- Phosphoenolpyruvate [extracellular space] ⇌ Phosphoenolpyruvate [periplasm]. Phosphoenolpyruvate transport via diffusion extracellular to periplasm, no gene assigned.
- Phosphonate [extracellular space] ⇌ Phosphonate [periplasm]. Phosphonate transport via diffusion (extracellular to periplasm), no gene assigned.
- L-Prolinylglycine [extracellular space] ⇌ L-Prolinylglycine [periplasm]. L-Prolinylglycine transport via diffusion (extracellular to periplasm), no gene assigned.
- O-Phospho-L-serine [extracellular space] ⇌ O-Phospho-L-serine [periplasm]. Phospho-L-serine transport via diffusion (extracellular to periplasm), no gene assigned.
- Putrescine [extracellular space] ⇌ Putrescine [periplasm]. Putrescine transport via diffusion (extracellular to periplasm), no gene assigned.
- L-Rhamnose [extracellular space] ⇌ L-Rhamnose [periplasm]. L-rhamnose transport via diffusion (extracellular to periplasm), no gene assigned.
- Sulfate [extracellular space] ⇌ Sulfate [periplasm]. Sulfate transport via diffusion (extracellular to periplasm), encoded by k141_25_6.
- Spermidine [extracellular space] ⇌ Spermidine [periplasm]. Spermidine transport via diffusion (extracellular to periplasm), no gene assigned.
- Thymidine [extracellular space] ⇌ Thymidine [periplasm]. Thymidine transport via diffusion (extracellular to periplasm), no gene assigned.
- L-Threonine O-3-phosphate [extracellular space] ⇌ L-Threonine O-3-phosphate [periplasm]. Phospho-L-threonine transport via diffusion (extracellular to periplasm), no gene assigned.
- Tetracycline [extracellular space] ⇌ Tetracycline [periplasm]. Tetracycline transport via diffusion (extracellular to periplasm), no gene assigned.
- UDPglucose [extracellular space] ⇌ UDPglucose [periplasm]. UDPglucose transport via diffusion (extracellular to periplasm), no gene assigned.
- L-Valine [extracellular space] ⇌ L-Valine [periplasm]. L-valine transport via diffusion (extracellular to periplasm), no gene assigned.
- Xanthosine [extracellular space] ⇌ Xanthosine [periplasm]. Xanthosine transport via diffusion (extracellular to periplasm), no gene assigned.
- D-Xylose [extracellular space] ⇌ D-Xylose [periplasm]. D-xylose transport via diffusion (extracellular to periplasm), no gene assigned.

Genes: k141_48_44, k141_25_6